Squalene and cholesterol synthesis in Escherichia coli DEC10A
Subsystem of AGORA2 Escherichia coli DEC10A, a genome-scale metabolic model of Escherichia coli DEC10A, version 2.01. It holds 4 reactions and 7 genes.

reaction | equation | compartment | EC | gene rule | PMID
DPMVDc: Diphosphomevalonate Decarboxylase, Cytosol | (R)-5-Diphosphomevalonate + ATP -> ADP + CO2 + Isopentenyl diphosphate + phosphate | cytosol | - | WP_000137657.1 | -
IPDDI: Isopentenyl-Diphosphate D-Isomerase | Isopentenyl diphosphate <-> Dimethylallyl diphosphate | cytosol | 5.3.3.2 | BD17_RS19060 or WP_001192827.1 | -
FDPDPL: (2E,6E)-farnesyl-diphosphate diphosphate-lyase(alpha-farnesene-forming) | Farnesyl diphosphate <-> alpha-Farnesene + Diphosphate | cytosol | - | WP_000918470.1 or BD17_RS15890 | -
MEVK1c: Mevalonate Kinase (ATP) Cytosol | ATP + (R)-mevalonate -> (R)-5-phosphonatomevalonate(3-) + ADP + H+ | cytosol | - | BD17_RS16105 or WP_001219321.1 | -

Genes: WP_000137657.1, WP_000918470.1, BD17_RS15890, BD17_RS19060, WP_001192827.1, BD17_RS16105, WP_001219321.1